Cardiolipin Biosynthesis CL(12:0/a-15:0/i-19:0/a-25:0) (SMP0266743)

Organism: Mus musculus
Category: Metabolite Pathway / Metabolic

Description
Cardiolipin (CL) is an important component of the inner mitochondrial membrane where it constitutes about 20% of the total lipid composition. It is essential for the optimal function of numerous enzymes that are involved in mitochondrial energy metabolism (Wikipedia). Cardiolipin biosynthesis occurs mainly in the mitochondria, but there also exists an alternative synthesis route for CDP-diacylglycerol that takes place in the endoplasmic reticulum. This second route may supplement this pathway. All membrane-localized enzymes are coloured dark green in the image. First, dihydroxyacetone phosphate (or glycerone phosphate) from glycolysis is used by the cytosolic enzyme glycerol-3-phosphate dehydrogenase [NAD(+)] to synthesize sn-glycerol 3-phosphate. Second, the mitochondrial outer membrane enzyme glycerol-3-phosphate acyltransferase esterifies an acyl-group to the sn-1 position of sn-glycerol 3-phosphate to form 1-acyl-sn-glycerol 3-phosphate (lysophosphatidic acid or LPA). Third, the enzyme 1-acyl-sn-glycerol-3-phosphate acyltransferase converts LPA into phosphatidic acid (PA or 1,2-diacyl-sn-glycerol 3-phosphate) by esterifying an acyl-group to the sn-2 position of the glycerol backbone. PA is then transferred to the inner mitochondrial membrane to continue cardiolipin synthesis. Fourth, magnesium-dependent phosphatidate cytidylyltransferase catalyzes the conversion of PA into CDP-diacylglycerol. Fifth, CDP-diacylglycerol--glycerol-3-phosphate 3-phosphatidyltransferase synthesizes phosphatidylglycerophosphate (PGP). Sixth, phosphatidylglycerophosphatase and protein-tyrosine phosphatase dephosphorylates PGP to form phosphatidylglycerol (PG). Last, cardiolipin synthase catalyzes the synthesis of cardiolipin by transferring a phosphatidyl group from a second CDP-diacylglycerol to PG. It requires a divalent metal cation cofactor.

References
PMID 3027100, PMID 3755721, PMID 3015943, PMID 1721057, PMID 16682971, PMID 16141072